C_symbiosum (DriesClose/Validation-PaRMMoSaHN): mitochondrial NADPH production (yeast)
Organism: an organism or community that the file does not name
34 reactions and 5 genes.

reaction | equation | compartment | EC | gene rule | PMID
ATP:NAD+ 2'-phosphotransferase | ATP + NAD => H+ + ADP + NADP | cytosol | 2.7.1.23 | NOEMGP_07460 | -
ATP:NADH 2'-phosphotransferase | ATP + NADH => H+ + ADP + NADPH | cytosol | 2.7.1.86, 2.7.1.96 | NOEMGP_07460 or NOEMGP_16130 | -
2,5-dioxopentanoate:NADP+ 5-oxidoreductase | H2O + NADP + 2,5-Dioxopentanoate <=> 2 H+ + 2-Oxoglutarate + NADPH | cytosol | 1.2.1.3, 1.1.1.70 | NOEMGP_11310 | -
Acetaldehyde:NAD+ oxidoreductase | H2O + NAD + Acetaldehyde => 2 H+ + NADH + Acetate | cytosol | 1.2.1.3, 1.1.1.70 | NOEMGP_11310 | -
3-aminopropanal:NAD+ oxidoreductase | 2 H+ + NADH + beta-Alanine <=> H2O + NAD + 3-Aminopropanal | cytosol | 1.2.1.3, 1.1.1.70 | NOEMGP_11310 | -
D-Glyceraldehyde:NAD+ oxidoreductase | H2O + NAD + D-Glyceraldehyde => 2 H+ + NADH + Glycerate | cytosol | 1.2.1.3, 1.1.1.70 | NOEMGP_11310 | -
4-Aminobutyraldehyde:NAD+ oxidoreductase | H2O + NADP + 4-Aminobutanal => 2 H+ + NADPH + GABA | cytosol | 1.2.1.3, 1.1.1.70 | NOEMGP_11310 | -
4-aminobutanal:NAD+ 1-oxidoreductase | H2O + NAD + 4-Aminobutanal => 2 H+ + NADH + GABA | cytosol | 1.2.1.3, 1.1.1.70 | NOEMGP_11310 | -
Indole-3-acetaldehyde:NAD+ oxidoreductase | H2O + NAD + Indoleacetaldehyde <=> 2 H+ + NADH + Indoleacetate | cytosol | 1.2.1.3, 1.1.1.70 | NOEMGP_11310 | -
2-Propyn-1-al:NAD+ oxidoreductase | H2O + NAD + 2-Propyn-1-al <=> 2 H+ + NADH + Propynoate | cytosol | 1.2.1.3, 1.1.1.70 | NOEMGP_11310 | -
D-Glucuronolactone:NAD+ oxidoreductase | 2 H2O + NAD + Glucurone => 3 H+ + NADH + D-Glucarate | cytosol | 1.2.1.3, 1.1.1.70 | NOEMGP_11310 | -
4-Trimethylammoniobutanal:NAD+ 1-oxidoreductase | H2O + NAD + 4-Trimethylammoniobutanal <=> 2 H+ + NADH + gamma-butyrobetaine | cytosol | 1.2.1.3, 1.1.1.70 | NOEMGP_11310 | -
3,4-Dihydroxyphenylacetaldehyde:NAD+ oxidoreductase | H2O + NAD + Protocatechuatealdehyde <=> 2 H+ + NADH + Homoprotocatechuate | cytosol | 1.2.1.3, 1.1.1.70 | NOEMGP_11310 | -
(S)-Methylmalonate semialdehyde:NAD+ oxidoreductase | H2O + NAD + 3-Oxo-2-methylpropanoate <=> 2 H+ + NADH + Methylmalonate | cytosol | 1.2.1.3, 1.1.1.70 | NOEMGP_11310 | -
Imidazole acetaldehyde:NAD+ oxidoreductase | H2O + NAD + Imidazole acetaldehyde <=> 2 H+ + NADH + 4-Imidazoleacetate | cytosol | 1.2.1.3, 1.1.1.70 | NOEMGP_11310 | -
3alpha,7alpha-Dihydroxy-5beta-cholestan-26-al:NAD+ oxidoreductase | H2O + NAD + 3alpha,7alpha-Dihydroxy-5beta-cholestan-26-al <=> 2 H+ + NADH + 3alpha,7alpha-Dihydroxy-5beta-cholestanate | cytosol | 1.2.1.3, 1.1.1.70 | NOEMGP_11310 | -
3,4-Dihydroxymandelaldehyde:NAD+ oxidoreductase | H2O + NAD + 3,4-Dihydroxymandelaldehyde <=> 2 H+ + NADH + Dihydroxymandelic acid | cytosol | 1.2.1.3, 1.1.1.70 | NOEMGP_11310 | -
3-Methoxy-4-hydroxyphenylglycolaldehyde:NAD+ oxidoreductase | H2O + NAD + 3-Methoxy-4-hydroxyphenylglycolaldehyde <=> 2 H+ + NADH + Vanillylmandelic acid | cytosol | 1.2.1.3, 1.1.1.70 | NOEMGP_11310 | -
5-Hydroxyindoleacetaldehyde:NAD+ oxidoreductase | H2O + NAD + 5-Hydroxyindoleacetaldehyde <=> 2 H+ + NADH + 5-Hydroxyindoleacetate | cytosol | 1.2.1.3, 1.1.1.70 | NOEMGP_11310 | -
N4-Acetylaminobutanal:NAD+ oxidoreductase | H2O + NAD + N4-Acetylaminobutanal <=> 2 H+ + NADH + 4-Acetamidobutanoate | cytosol | 1.2.1.3, 1.1.1.70 | NOEMGP_11310 | -
Chloroacetaldehyde:NAD+ oxidoreductase | H2O + NAD + 2-Chloroethanal <=> 2 H+ + NADH + Chloroacetic acid | cytosol | 1.2.1.3, 1.1.1.70 | NOEMGP_11310 | -
Aldehyde:NAD+ oxidoreductase | H2O + NAD + Perillaldehyde <=> 2 H+ + NADH + Perillic acid | cytosol | 1.2.1.3, 1.1.1.70 | NOEMGP_11310 | -
NADH:ubiquinone oxidoreductase | H+ + NADH + Q => NAD + QH2 | cytosol | 1.6.5.9 | NOEMGP_00145 and NOEMGP_05170 | -
1-octanal dehydrogenase (NAD+) | H2O + NAD + octanal <=> 2 H+ + NADH + octanoate | cytosol | 1.2.1.3, 1.1.1.70 | NOEMGP_11310 | -
fatty aldehyde dehydrogenase | H2O + NAD + 1-Octanal <=> 2 H+ + NADH + octanoate | cytosol | 1.2.1.3, 1.1.1.70 | NOEMGP_11310 | -
NAD kinase (GTP) | NAD + GTP => H+ + NADP + GDP | cytosol | 2.7.1.23 | NOEMGP_07460 | -
NAD kinase (dATP) | NAD + dATP => H+ + NADP + dADP | cytosol | 2.7.1.23 | NOEMGP_07460 | -
NAD kinase (dGTP) | NAD + dGTP => H+ + NADP + dGDP | cytosol | 2.7.1.23 | NOEMGP_07460 | -
NAD kinase (dCTP) | NAD + dCTP => H+ + NADP + dCDP | cytosol | 2.7.1.23 | NOEMGP_07460 | -
NAD kinase (dTTP) | NAD + TTP => H+ + NADP + dTDP | cytosol | 2.7.1.23 | NOEMGP_07460 | -
aldehyde dehydrogenase, putative / antiquitin, putative | H2O + NADP + Acetaldehyde => 2 H+ + NADPH + Acetate | cytosol | 1.2.1.3, 1.1.1.70 | NOEMGP_11310 | -
3-Butyn-1-al:NAD+ oxidoreductase | H2O + NAD + 3-Butyn-1-al <=> 2 H+ + NADH + 3-Butynoate | cytosol | 1.2.1.3, 1.1.1.70 | NOEMGP_11310 | -
DPNH-coenzyme Q reductase | H+ + NADH + Ubiquinone-8 => NAD + Ubiquinol-8 | cytosol | 1.6.5.9 | NOEMGP_00145 and NOEMGP_05170 | -
ALDEHYDE DEHYDROGENASE | H2O + NAD + 2-Oxopropanal => 2 H+ + Pyruvate + NADH | cytosol | 1.2.1.3, 1.1.1.70 | NOEMGP_11310 | -